Delftia acidovorans SPH-1 (cgj-tang/MAMBO_MCMC_run): Lipopolysaccharide biosynthesis
Organism: Delftia acidovorans
4 reactions and 4 genes.
The model file names no subsystems; reactions are grouped by the subsystem or pathway that their identifiers have in BiGG, VMH, KEGG or MetaCyc, so a group may be only a fragment of its pathway.

- CMP-3-deoxy-D-manno-octulosonate + KDO-lipid IV(A) <-> CMP + H+ + KDO(2)-lipid IV(A) in the cytosol. 3-deoxy-D-manno-octulosonic acid transferase (EC 2.4.99.13), encoded by g.1274.peg.3072 [g353].
- D-Arabinose 5-phosphate + H2O + Phosphoenolpyruvate <-> 3-Deoxy-D-manno-octulosonate 8-phosphate + phosphate in the cytosol. 3-deoxy-D-manno-octulosonic-acid 8-phosphate synthease, reversible (EC 2.5.1.55), encoded by g.1274.peg.4955 [g802].
- Sedoheptulose 7-phosphate <-> D-Glycero-D-manno-heptose 7-phosphate in the cytosol. sedoheptulose 7-phosphate isomerase (reversible) (EC 5.3.1.-), encoded by Unknown [g38].
- dTDP-4-dehydro-6-deoxy-L-mannose(2-) + H+ + NADPH <-> dTDP-L-rhamnose + NADP+ in the cytosol. dTDP-4-dehydrorhamnose reductase, reversible (EC 1.1.1.133), encoded by g.1274.peg.878 [g1109] or g.1274.peg.878 [g1109].